De Novo Triacylglycerol Biosynthesis TG(14:0/24:1(15Z)/15:0) (PW152866)

Organism: Bos taurus
Category: Metabolic
Propagated by homology from PW017448

Summary
A triglyceride (TG, triacylglycerol, TAG, or triacylglyceride) is an ester derived from glycerol and three fatty acids. Triglycerides are the main constituents of body fat in humans and other animals, as well as vegetable fat. They are also present in the blood to enable the bidirectional transference of adipose fat and blood glucose from the liver, and are a major component of human skin oils. (Wikipedia) De novo biosynthesis of triglycerides is also known as the phosphatidic acid pathway, and it is mainly associated with the liver and adipose tissue. All membrane-localized enzymes are coloured dark green in the image. First, dihydroxyacetone phosphate (or glycerone phosphate) from glycolysis is used by the cytosolic enzyme glycerol-3-phosphate dehydrogenase [NAD(+)] to synthesize sn-glycerol 3-phosphate. Second, the mitochondrial outer membrane enzyme glycerol-3-phosphate acyltransferase esterifies an acyl-group to the sn-1 position of sn-glycerol 3-phosphate to form 1-acyl-sn-glycerol 3-phosphate (lysophosphatidic acid or LPA). The next three steps are localized to the endoplasmic reticulum membrane. The enzyme 1-acyl-sn-glycerol-3-phosphate acyltransferase converts LPA into phosphatidic acid (1,2-diacyl-sn-glycerol 3-phosphate) by esterifying an acyl-group to the sn-2 position of the glycerol backbone. Next, magnesium-dependent phosphatidate phosphatase catalyzes the conversion of phosphatidic acid into diacylglycerol. Last, the enzyme diacylglycerol O-acyltransferase synthesizes triacylglycerol from diacylglycerol and a fatty acyl-CoA.

Reactions among these elements
1. Dihydroxyacetone phosphate + NADH => Glycerol 3-phosphate + NAD; catalyst: Glycerol-3-phosphate dehydrogenase [NAD(+)], cytoplasmic (GPD1)
2. Tetradecanoyl-CoA  + Glycerol 3-phosphate => Coenzyme A + LysoPA(14:0/0:0); catalyst: Glycerol-3-phosphate acyltransferase (GNPAT), glycerol-3-phosphate acyltransferase
3. LysoPA(14:0/0:0) + Nervonoyl-CoA => Coenzyme A + PA(14:0/24:1(15Z)); catalyst: 1-Acyl-sn-glycerol-3-phosphate acyltransferase (AGPAT1)
4. PA(14:0/24:1(15Z)) + Water => DG(14:0/24:1(15Z)/0:0) + Phosphate; catalyst: Phosphatidate phosphatase
5. DG(14:0/24:1(15Z)/0:0) + Pentadecanoyl-CoA => TG(14:0/24:1(15Z)/15:0) + Coenzyme A; catalyst: Diacylglycerol O-acyltransferase

Proteins
Glycerol-3-phosphate dehydrogenase [NAD(+)], cytoplasmic (GPD1, Q5EA88)

Metabolites
Coenzyme A; DG(14:0/24:1(15Z)/0:0); Dihydroxyacetone phosphate; Glycerol 3-phosphate; Hydrogen Ion; LysoPA(14:0/0:0); NAD; NADH; Nervonoyl-CoA; PA(14:0/24:1(15Z)); Pentadecanoyl-CoA; Phosphate; Tetradecanoyl-CoA ; TG(14:0/24:1(15Z)/15:0); Water